One subsystem of 1496.3136.PATRIC.KEGGprot.bhi (csbl/cdifficile_diet_interactions), a genome-scale metabolic model of an organism or community that the file does not name: 8 reactions and 17 genes.
The model file names no subsystems; reactions are grouped by the subsystem or pathway that their identifiers have in BiGG, VMH, KEGG or MetaCyc, so a group may be only a fragment of its pathway.
Identifiers like toc:Toce_0214 are KEGG genes, often of other species, which seem to stand in for this genome's matching genes.

1. primary_alcohol:NAD+ oxidoreductase, EC 1.1.1.1, 1.1.1.71
   1-Alcohol + NAD <-> RCHO + NADH + H+  (cytosol)
   Genes: toc:Toce_0214 or pfu:PF0075 or cdf:CD630_03340 or pdc:CDIF630_03291 or pdc:CDIF630_03250

2. Aldehyde:NAD+ oxidoreductase, EC 1.2.1.3, 1.2.1.5
   H2O + NAD + RCHO <-> Fatty acid + NADH + 2 H+  (cytosol)
   Genes: cdc:CD196_2070

3. Acetyl-Coa C-Acyltransferase, Putative / 3-Ketoacyl-Coa Thiolase, Putative, EC 2.3.1.9
   2 Acetyl-CoA <-> CoA + Acetoacetyl-CoA  (cytosol)
   Genes: cdf:CD630_26760 or cdf:CD630_10590 or cdf:CD630_29700

4. Butanoyl-CoA:oxygen 2-oxidoreductase, EC 1.3.3.6, 1.3.8.1, 1.3.99.-
   FAD + Butyryl-CoA <-> Crotonyl-CoA + FADH2  (cytosol)
   Genes: fnu:FN1424 or psyt:DSAG12_01122 or nth:Nther_1881 or ctc:CTC_01387 or acac:EYQ97_00785 or cdf:CD630_10540

5. Probable Enoyl-Coa Hydratase/Isomerase, EC 4.2.1.-, 4.2.1.17, 4.2.1.55
   Crotonyl-CoA + H2O <-> (S)-3-Hydroxybutyryl-CoA  (cytosol)
   Genes: cdc:CD196_0934 or pdc:CDIF630_00919

6. Lauroyl-CoA:(acceptor) 2,3-oxidoreductase, EC 1.3.3.6, 1.3.99.-, 1.3.99.13
   (2E)-Dodecenoyl-CoA + FADH2 -> Lauroyl-CoA + FAD  (cytosol)
   Genes: psyt:DSAG12_01122

7. Octanoyl-CoA:oxygen 2-oxidoreductase, EC 1.3.3.6, 1.3.99.-, 1.3.99.13
   (2E)-Octenoyl-CoA + FADH2 -> Octanoyl-CoA + FAD  (cytosol)
   Genes: psyt:DSAG12_01122

8. Decanoyl-CoA:(acceptor) 2,3-oxidoreductase, EC 1.3.3.6, 1.3.99.-, 1.3.99.13
   (2E)-Decenoyl-CoA + FADH2 -> Decanoyl-CoA + FAD  (cytosol)
   Genes: psyt:DSAG12_01122

Genes: toc:Toce_0214, pfu:PF0075, cdf:CD630_03340, pdc:CDIF630_03291, pdc:CDIF630_03250, cdc:CD196_2070, cdf:CD630_26760, cdf:CD630_10590, cdf:CD630_29700, cdc:CD196_0934, pdc:CDIF630_00919, fnu:FN1424, psyt:DSAG12_01122, nth:Nther_1881, ctc:CTC_01387, acac:EYQ97_00785, cdf:CD630_10540

Subsystem: Fatty Acid Degradation